8-amino-7-oxononanoate biosynthesis I in an organism or community that the file does not name
Subsystem of GCA_900537995.1 (dienerlab/2026_strain_course), a genome-scale metabolic model of an organism or community that the file does not name. It holds 76 reactions and 4 genes.

reaction | equation | compartment | EC | gene rule | PMID
rxn05324_c0: Dodecanoyl-[acyl-carrier protein]:malonyl-CoA C-acyltransferase(decarboxylating, oxoacyl- and enoyl-reducing) | H+ + NADH + (2E)-Dodecenoyl-[acp] → NAD + Dodecanoyl-ACP | cytosol | 1.3.1.9 | LR027880_1_310 | -
rxn05345_c0: dodecanoyl-[acyl-carrier-protein]:malonyl-[acyl-carrier-protein] C-acyltransferase (decarboxylating) | H+ + Dodecanoyl-ACP + Malonyl-acyl-carrierprotein- → CO2 + 3-oxotetradecanoyl-acp + ACP | cytosol | 2.3.1.179, 2.3.1.41 | LR027880_1_312 or LR027880_1_313 or LR027880_1_316 | -
rxn05342_c0: (3R)-3-Hydroxytetradecanoyl-[acyl-carrier-protein]:NADP+ oxidoreductase | NADP + HMA ⇌ H+ + NADPH + 3-oxotetradecanoyl-acp | cytosol | 1.1.1.100 | LR027880_1_312 | -
rxn05329_c0: (3R)-3-Hydroxybutanoyl-[acyl-carrier-protein] hydro-lyase | (R)-3-Hydroxybutanoyl-[acyl-carrier protein] → H2O + But-2-enoyl-[acyl-carrier protein] | cytosol | 4.2.1.59 | - | -
rxn05322_c0: Butyryl-[acyl-carrier protein]:malonyl-CoA C-acyltransferase(decarboxylating, oxoacyl- and enoyl-reducing) | H+ + NADH + But-2-enoyl-[acyl-carrier protein] → NAD + Butyryl-ACP | cytosol | 1.3.1.9 | LR027880_1_310 | -
rxn05346_c0: butyryl-[acyl-carrier protein]:malonyl-[acyl-carrier-protein] C-acyltransferase (decarboxylating) | H+ + Butyryl-ACP + Malonyl-acyl-carrierprotein- → CO2 + 3-Oxohexanoyl-[acp] + ACP | cytosol | 2.3.1.179, 2.3.1.41 | LR027880_1_312 or LR027880_1_313 or LR027880_1_316 | -
rxn05337_c0: (3R)-3-Hydroxyhexanoyl-[acyl-carrier-protein]:NADP+ oxidoreductase | NADP + D-3-Hydroxyhexanoyl-[acp] ⇌ H+ + NADPH + 3-Oxohexanoyl-[acp] | cytosol | 1.1.1.100 | LR027880_1_312 | -
rxn07981_c0: 3-hydroxyacyl-[acyl-carrier-protein] dehydratase (n-C4:0) | (R)-3-Hydroxyacyl-[acyl-carrier protein] ⇌ H2O + But-2-enoyl-[acyl-carrier protein] | cytosol | 4.2.1.59 | - | -
rxn05330_c0: (3R)-3-Hydroxybutanoyl-[acyl-carrier-protein] hydro-lyase | D-3-Hydroxyhexanoyl-[acp] ⇌ H2O + (2E)-Hexenoyl-[acp] | cytosol | 2.3.1.85, 2.3.1.86 | LR027880_1_312 | -
rxn05326_c0: Hexanoyl-[acyl-carrier protein]:malonyl-CoA C-acyltransferase(decarboxylating, oxoacyl- and enoyl-reducing) | H+ + NADH + (2E)-Hexenoyl-[acp] → NAD + Hexanoyl-ACP | cytosol | 1.3.1.9 | LR027880_1_310 | -
rxn05350_c0: hexanoyl-[acyl-carrier protein]:malonyl-[acyl-carrier-protein] C-acyltransferase (decarboxylating) | H+ + Hexanoyl-ACP + Malonyl-acyl-carrierprotein- → CO2 + 3-oxooctanoyl-acp + ACP | cytosol | 2.3.1.179, 2.3.1.41 | LR027880_1_312 or LR027880_1_313 or LR027880_1_316 | -
rxn05341_c0: (3R)-3-Hydroxyoctanoyl-[acyl-carrier-protein]:NADP+ oxidoreductase | NADP + (R)-3-Hydroxyoctanoyl-[acyl-carrier protein] ⇌ H+ + NADPH + 3-oxooctanoyl-acp | cytosol | 1.1.1.100 | LR027880_1_312 | -
rxn05332_c0: (3R)-3-Hydroxypalmitoyl-[acyl-carrier-protein] hydro-lyase | R-3-hydroxypalmitoyl-acyl-carrierprotein- ⇌ H2O + (2E)-Hexadecenoyl-[acp] | cytosol | 2.3.1.85, 2.3.1.86 | LR027880_1_312 | -
rxn05328_c0: Hexadecanoyl-[acyl-carrier protein]:malonyl-CoA C-acyltransferase(decarboxylating, oxoacyl- and enoyl-reducing) | H+ + NADH + (2E)-Hexadecenoyl-[acp] → NAD + hexadecanoyl-acp | cytosol | 1.3.1.9 | LR027880_1_310 | -
rxn08392_c0: trans hexadecenoyl-[acp] reductase | H+ + NADH + (2E)-Hexadecenoyl-[acp] → NAD + Palmitoyl-ACP | cytosol | 1.3.1.9 | LR027880_1_310 | -
rxn08001_c0: 3-oxoacyl-[acyl-carrier-protein] synthase (n-C18:0) | H+ + Malonyl-acyl-carrierprotein- + Palmitoyl-ACP → CO2 + ACP + 3-Oxooctadecanoyl-[acyl-carrier protein] | cytosol | 2.3.1.179, 2.3.1.41 | LR027880_1_313 | -
rxn07992_c0: 3-oxoacyl-[acyl-carrier-protein] reductase (n-C18:0) | H+ + NADPH + 3-Oxooctadecanoyl-[acyl-carrier protein] ⇌ NADP + R-3-Hydroxyoctadecanoyl-acyl-carrierprotein- | cytosol | 1.1.1.100 | LR027880_1_312 | -
rxn07979_c0: 3-hydroxyacyl-[acyl-carrier-protein] dehydratase (n-C18:0) | R-3-Hydroxyoctadecanoyl-acyl-carrierprotein- → H2O + trans-octadec-2-enoyl-[acyl-carrier protein] | cytosol | 4.2.1.59 | - | -
rxn05334_c0: (3R)-3-Hydroxybutanoyl-[acyl-carrier-protein] hydro-lyase | (R)-3-Hydroxyoctanoyl-[acyl-carrier protein] → H2O + (2E)-Octenoyl-[acp] | cytosol | 2.3.1.85, 2.3.1.86 | LR027880_1_312 | -
rxn05325_c0: Octanoyl-[acyl-carrier protein]:malonyl-CoA C-acyltransferase(decarboxylating, oxoacyl- and enoyl-reducing) | H+ + NADH + (2E)-Octenoyl-[acp] → NAD + Octanoyl-ACP | cytosol | 1.3.1.9 | LR027880_1_310 | -
rxn05343_c0: Octanoyl-[acyl-carrier protein]:malonyl-[acyl-carrier-protein] C-acyltransferase (decarboxylating) | H+ + Octanoyl-ACP + Malonyl-acyl-carrierprotein- → CO2 + 3-oxodecanoyl-acp + ACP | cytosol | 2.3.1.179, 2.3.1.41 | LR027880_1_312 or LR027880_1_313 or LR027880_1_316 | -
rxn05338_c0: (3R)-3-Hydroxydecanoyl-[acyl-carrier-protein]:NADP+ oxidoreductase | H+ + NADPH + 3-oxodecanoyl-acp → NADP + (R)-3-Hydroxydecanoyl-[acyl-carrier protein] | cytosol | 1.1.1.100 | LR027880_1_312 | -
rxn05333_c0: (3R)-3-Hydroxybutanoyl-[acyl-carrier-protein] hydro-lyase | (R)-3-Hydroxydecanoyl-[acyl-carrier protein] ⇌ H2O + (2E)-Decenoyl-[acp] | cytosol | 2.3.1.85, 2.3.1.86 | LR027880_1_312 | -
rxn05327_c0: Decanoyl-[acyl-carrier protein]:malonyl-CoA C-acyltransferase(decarboxylating, oxoacyl- and enoyl-reducing) | H+ + NADH + (2E)-Decenoyl-[acp] → NAD + Decanoyl-ACP | cytosol | 1.3.1.9 | LR027880_1_310 | -
rxn05348_c0: Decanoyl-[acyl-carrier protein]:malonyl-[acyl-carrier-protein] C-acyltransferase (decarboxylating) | H+ + Decanoyl-ACP + Malonyl-acyl-carrierprotein- → CO2 + 3-oxododecanoyl-acp + ACP | cytosol | 2.3.1.179, 2.3.1.41 | LR027880_1_312 or LR027880_1_313 or LR027880_1_316 | -
rxn05340_c0: (3R)-3-Hydroxydodecanoyl-[acyl-carrier-protein]:NADP+ oxidoreductase | NADP + D-3-Hydroxydodecanoyl-[acp] ⇌ H+ + NADPH + 3-oxododecanoyl-acp | cytosol | 1.1.1.100 | LR027880_1_312 | -
rxn05335_c0: (3R)-3-Hydroxypalmitoyl-[acyl-carrier-protein] hydro-lyase | HMA ⇌ H2O + (2E)-Tetradecenoyl-[acp] | cytosol | 2.3.1.85, 2.3.1.86 | LR027880_1_312 | -
rxn05323_c0: Tetradecanoyl-[acyl-carrier protein]:malonyl-CoA C-acyltransferase(decarboxylating, oxoacyl- and enoyl-reducing) | H+ + NADH + (2E)-Tetradecenoyl-[acp] → NAD + Myristoyl-ACP | cytosol | 1.3.1.9 | LR027880_1_310 | -
rxn05344_c0: Tetradecanoyl-[acyl-carrier protein]:malonyl-[acyl-carrier-protein] C-acyltransferase (decarboxylating) | H+ + Myristoyl-ACP + Malonyl-acyl-carrierprotein- → CO2 + 3-oxohexadecanoyl-acp + ACP | cytosol | 2.3.1.179, 2.3.1.41 | LR027880_1_312 or LR027880_1_313 or LR027880_1_316 | -
rxn05336_c0: (3R)-3-Hydroxypalmitoyl-[acyl-carrier-protein]:NADP+ oxidoreductase | NADP + R-3-hydroxypalmitoyl-acyl-carrierprotein- ⇌ H+ + NADPH + 3-oxohexadecanoyl-acp | cytosol | 1.1.1.100 | LR027880_1_312 | -
rxn05339_c0: (3R)-3-Hydroxybutanoyl-[acyl-carrier protein]:NADP+ oxidoreductase | NADP + (R)-3-Hydroxybutanoyl-[acyl-carrier protein] ⇌ H+ + NADPH + Acetoacetyl-ACP | cytosol | 1.1.1.100 | LR027880_1_312 | -
rxn05360_c0: 4-methyl-3-oxo-hexanoyl-ACP:NADP+ oxidoreductase | H+ + NADPH + 4-methyl-3-oxo-hexanoyl-ACP ⇌ NADP + 4-methyl-3-hydroxy-hexanoyl-ACP | cytosol | 1.1.1.100 | LR027880_1_312 | -
rxn05364_c0: 6-methyl-3-oxo-octanoyl-ACP:NADP+ oxidoreductase | H+ + NADPH + 6-methyl-3-oxo-octanoyl-ACP ⇌ NADP + 6-methyl-3-hydroxy-octanoyl-ACP | cytosol | 1.1.1.100 | LR027880_1_312 | -
rxn05368_c0: 8-methyl-3-oxo-decanoyl-ACP:NADP+ oxidoreductase | H+ + NADPH + 8-methyl-3-oxo-decanoyl-ACP ⇌ NADP + 8-methyl-3-hydroxy-decanoyl-ACP | cytosol | 1.1.1.100 | LR027880_1_312 | -
rxn05372_c0: 10-methyl-3-oxo-dodecanoyl-ACP:NADP+ oxidoreductase | H+ + NADPH + 10-methyl-3-oxo-dodecanoyl-ACP ⇌ NADP + 10-methyl-3-hydroxy-dodecanoyl-ACP | cytosol | 1.1.1.100 | LR027880_1_312 | -
rxn05376_c0: 12-methyl-3-oxo-tetra-decanoyl-ACP:NADP+ oxidoreductase | H+ + NADPH + 12-methyl-3-oxo-tetra-decanoyl-ACP ⇌ NADP + 12-methyl-3-hydroxy-tetra-decanoyl-ACP | cytosol | 1.1.1.100 | LR027880_1_312 | -
rxn05380_c0: 14-methyl-3-oxo-hexa-decanoyl-ACP:NADP+ oxidoreductase | H+ + NADPH + 14-methyl-3-oxo-hexa-decanoyl-ACP ⇌ NADP + 14-methyl-3-hydroxy-hexa-decanoyl-ACP | cytosol | 1.1.1.100 | LR027880_1_312 | -
rxn05385_c0: 5-methyl-3-oxo-hexanoyl-ACP:NADP+ oxidoreductase | H+ + NADPH + 5-methyl-3-oxo-hexanoyl-ACP ⇌ NADP + 5-methyl-3-hydroxy-hexanoyl-ACP | cytosol | 1.1.1.100 | LR027880_1_312 | -
rxn05389_c0: 7-methyl-3-oxo-octanoyl-ACP:NADP+ oxidoreductase | H+ + NADPH + 7-methyl-3-oxo-octanoyl-ACP ⇌ NADP + 7-methyl-3-hydroxy-octanoyl-ACP | cytosol | 1.1.1.100 | LR027880_1_312 | -
rxn05393_c0: 9-methyl-3-oxo-decanoyl-ACP:NADP+ oxidoreductase | H+ + NADPH + 9-methyl-3-oxo-decanoyl-ACP ⇌ NADP + 9-methyl-3-hydroxy-decanoyl-ACP | cytosol | 1.1.1.100 | LR027880_1_312 | -
rxn05397_c0: 11-methyl-3-oxo-dodecanoyl-ACP:NADP+ oxidoreductase | H+ + NADPH + 11-methyl-3-oxo-dodecanoyl-ACP ⇌ NADP + 11-methyl-3-hydroxy-dodecanoyl-ACP | cytosol | 1.1.1.100 | LR027880_1_312 | -
rxn05401_c0: 13-methyl-3-oxo-tetra-decanoyl-ACP:NADP+ oxidoreductase | H+ + NADPH + 13-methyl-3-oxo-tetra-decanoyl-ACP ⇌ NADP + 13-methyl-3-hydroxy-tetra-decanoyl-ACP | cytosol | 1.1.1.100 | LR027880_1_312 | -
rxn05405_c0: 15-methyl-3-oxo-hexa-decanoyl-ACP:NADP+ oxidoreductase | H+ + NADPH + 15-methyl-3-oxo-hexa-decanoyl-ACP ⇌ NADP + 15-methyl-3-hydroxy-hexa-decanoyl-ACP | cytosol | 1.1.1.100 | LR027880_1_312 | -
rxn05410_c0: 4-methyl-3-oxo-pentanoyl-ACP:NADP+ oxidoreductase | H+ + NADPH + 4-methyl-3-oxo-pentanoyl-ACP ⇌ NADP + 4-methyl-3-hydroxy-pentanoyl-ACP | cytosol | 1.1.1.100 | LR027880_1_312 | -
rxn05414_c0: 6-methyl-3-oxo-heptanoyl-ACP:NADP+ oxidoreductase | H+ + NADPH + 6-methyl-3-oxo-heptanoyl-ACP ⇌ NADP + 6-methyl-3-hydroxy-heptanoyl-ACP | cytosol | 1.1.1.100 | LR027880_1_312 | -
rxn05418_c0: 8-methyl-3-oxo-nonanoyl-ACP:NADP+ oxidoreductase | H+ + NADPH + 8-methyl-3-oxo-nonanoyl-ACP ⇌ NADP + 8-methyl-3-hydroxy-nonanoyl-ACP | cytosol | 1.1.1.100 | LR027880_1_312 | -
rxn05422_c0: 10-methyl-3-oxo-undecanoyl-ACP:NADP+ oxidoreductase | H+ + NADPH + 10-methyl-3-oxo-undecanoyl-ACP ⇌ NADP + 10-methyl-3-hydroxy-undecanoyl-ACP | cytosol | 1.1.1.100 | LR027880_1_312 | -
rxn05426_c0: 12-methyl-3-oxo-tridecanoyl-ACP:NADP+ oxidoreductase | H+ + NADPH + 12-methyl-3-oxo-tridecanoyl-ACP ⇌ NADP + 12-methyl-3-hydroxy-tridecanoyl-ACP | cytosol | 1.1.1.100 | LR027880_1_312 | -
rxn05430_c0: 14-methyl-3-oxo-pentadecanoyl-ACP:NADP+ oxidoreductase | H+ + NADPH + 14-methyl-3-oxo-pentadecanoyl-ACP ⇌ NADP + 14-methyl-3-hydroxy-pentadecanoyl-ACP | cytosol | 1.1.1.100 | LR027880_1_312 | -
rxn05461_c0: 3-Hydroxyoctodecanoyl-ACP:NADP+ oxidoreductase | H+ + NADPH + 3-Oxooctodecanoyl-ACP ⇌ NADP + 3-Hydroxyoctodecanoyl-ACP | cytosol | 1.1.1.100 | LR027880_1_312 | -
rxn05994_c0: acyl-[acyl-carrier-protein]:NAD+ oxidoreductase | H+ + NADH + trans-2,3-Dehydroacyl-[acyl-carrier protein] → NAD + Acyl-[acyl-carrier protein] | cytosol | 1.3.1.9 | LR027880_1_310 | -
rxn06698_c0: (3R)-3-Hydroxypalmitoyl-[acyl-carrier protein] hydro-lyase | R-3-hydroxypalmitoyl-acyl-carrierprotein- ⇌ H2O + 2-Hexadecenoyl-[acyl-carrier protein] | cytosol | 4.2.1.59 | - | -
rxn07579_c0: rxn07579 | H+ + NADH + (2E)-Octadecenoyl-[acp] → NAD + Stearoyl-[acyl-carrier protein] | cytosol | 1.3.1.9 | LR027880_1_310 | -
rxn07997_c0: 3-oxoacyl-[acyl-carrier-protein] synthase (n-C12:1) | H+ + Malonyl-acyl-carrierprotein- + cis-dec-3-enoyl-[acyl-carrier protein] → CO2 + ACP + 3-oxo-cis-dodec-5-enoyl-[acyl-carrier protein] | cytosol | 2.3.1.179, 2.3.1.41 | LR027880_1_313 | -
rxn07987_c0: 3-oxoacyl-[acyl-carrier-protein] reductase (n-C12:1) | H+ + NADPH + 3-oxo-cis-dodec-5-enoyl-[acyl-carrier protein] ⇌ NADP + (R)-3-hydroxy-cis-dodec-5-enoyl-[acyl-carrier protein] | cytosol | 1.1.1.100 | LR027880_1_312 | -
rxn07976_c0: 3-hydroxyacyl-[acyl-carrier-protein] dehydratase (n-C12:1) | (R)-3-hydroxy-cis-dodec-5-enoyl-[acyl-carrier protein] → H2O + trans-3-cis-5-dodecenoyl-[acyl-carrier protein] | cytosol | 4.2.1.59 | - | -
rxn08386_c0: enoyl-[acyl-carrier-protein] reductase (NADH) (n-C12:1) | H+ + NADH + trans-3-cis-5-dodecenoyl-[acyl-carrier protein] ⇌ NAD + cis-dodec-5-enoyl-[acyl-carrier protein] | cytosol | 1.3.1.9 | LR027880_1_310 | -
rxn07998_c0: 3-oxoacyl-[acyl-carrier-protein] synthase (n-C14:1) | H+ + Malonyl-acyl-carrierprotein- + cis-dodec-5-enoyl-[acyl-carrier protein] → CO2 + ACP + 3-oxo-cis-myristol-7-eoyl-[acyl-carrier protein] | cytosol | 2.3.1.179, 2.3.1.41 | LR027880_1_313 | -
rxn07989_c0: 3-oxoacyl-[acyl-carrier-protein] reductase (n-C14:1) | H+ + NADPH + 3-oxo-cis-myristol-7-eoyl-[acyl-carrier protein] ⇌ NADP + (R)-3-hydroxy-cis-myristol-7-eoyl-[acyl-carrier protein] | cytosol | 1.1.1.100 | LR027880_1_312 | -
rxn07977_c0: 3-hydroxyacyl-[acyl-carrier-protein] dehydratase (n-C14:1) | (R)-3-hydroxy-cis-myristol-7-eoyl-[acyl-carrier protein] → H2O + trans-3-cis-7-myristoleoyl-[acyl-carrier protein] | cytosol | 4.2.1.59 | - | -
rxn08390_c0: enoyl-[acyl-carrier-protein] reductase (NADH) (n-C14:1) | H+ + NADH + trans-3-cis-7-myristoleoyl-[acyl-carrier protein] ⇌ NAD + Tetradecenoyl-ACP | cytosol | 1.3.1.9 | LR027880_1_310 | -
rxn08000_c0: 3-oxoacyl-[acyl-carrier-protein] synthase (n-C16:1) | H+ + Malonyl-acyl-carrierprotein- + Tetradecenoyl-ACP → CO2 + ACP + 3-oxo-cis-palm-9-eoyl-[acyl-carrier protein] | cytosol | 2.3.1.179, 2.3.1.41 | LR027880_1_313 | -
rxn07991_c0: 3-oxoacyl-[acyl-carrier-protein] reductase (n-C16:1) | H+ + NADPH + 3-oxo-cis-palm-9-eoyl-[acyl-carrier protein] ⇌ NADP + (R)-3-hydroxy-cis-palm-9-eoyl-[acyl-carrier protein] | cytosol | 1.1.1.100 | LR027880_1_312 | -
rxn07978_c0: 3-hydroxyacyl-[acyl-carrier-protein] dehydratase (n-C16:1) | (R)-3-hydroxy-cis-palm-9-eoyl-[acyl-carrier protein] → H2O + trans-3-cis-9-palmitoleoyl-[acyl-carrier protein] | cytosol | 4.2.1.59 | - | -
rxn08394_c0: enoyl-[acyl-carrier-protein] reductase (NADH) (n-C16:1) | H+ + NADH + trans-3-cis-9-palmitoleoyl-[acyl-carrier protein] ⇌ NAD + Hexadecenoyl-ACP | cytosol | 1.3.1.9 | LR027880_1_310 | -
rxn08002_c0: 3-oxoacyl-[acyl-carrier-protein] synthase (n-C18:1) | H+ + Malonyl-acyl-carrierprotein- + Hexadecenoyl-ACP → CO2 + ACP + 3-oxo-cis-vacc-11-enoyl-[acyl-carrier protein] | cytosol | 2.3.1.179, 2.3.1.41 | LR027880_1_313 | -
rxn07993_c0: 3-oxoacyl-[acyl-carrier-protein] reductase (n-C18:1) | H+ + NADPH + 3-oxo-cis-vacc-11-enoyl-[acyl-carrier protein] ⇌ NADP + (R)-3-hydroxy-cis-vacc-11-enoyl-[acyl-carrier protein] | cytosol | 1.1.1.100 | LR027880_1_312 | -
rxn07980_c0: 3-hydroxyacyl-[acyl-carrier-protein] dehydratase (n-C18:1) | (R)-3-hydroxy-cis-vacc-11-enoyl-[acyl-carrier protein] → H2O + trans-3-cis-11-vacceoyl-[acyl-carrier protein] | cytosol | 4.2.1.59 | - | -
rxn08398_c0: enoyl-[acyl-carrier-protein] reductase (NADH) (n-C18:1) | H+ + NADH + trans-3-cis-11-vacceoyl-[acyl-carrier protein] ⇌ NAD + Octadecenoyl-ACP | cytosol | 1.3.1.9 | LR027880_1_310 | -
rxn13667_c0: b-ketoacyl synthetase (Iso-C14:0) | 12 H+ + 8 NADPH + 4 Malonyl-acyl-carrierprotein- + Iso-C6:0 ACP → 4 H2O + 4 CO2 + 8 NADP + 4 ACP + Iso-C14:0 ACP | cytosol | 2.3.1.179, 2.3.1.41 | LR027880_1_313 | -
rxn13668_c0: b-ketoacyl synthetase (Iso-C15:0) | 12 H+ + 8 NADPH + 4 Malonyl-acyl-carrierprotein- + Iso-C7:0 ACP → 4 H2O + 4 CO2 + 8 NADP + 4 ACP + iso-C15:0 ACP | cytosol | 2.3.1.179, 2.3.1.41 | LR027880_1_313 | -
rxn13669_c0: b-ketoacyl synthetase (C15:0) | 15 H+ + 10 NADPH + 5 Malonyl-acyl-carrierprotein- + Fatty Acid (n-C5:0 ACP) → 5 H2O + 5 CO2 + 10 NADP + 5 ACP + pentadecanoyl-ACP (n-C15:0ACP) | cytosol | 2.3.1.179, 2.3.1.41 | LR027880_1_313 | -
rxn13671_c0: b-ketoacyl synthetase (Iso-C16:0) | 15 H+ + 10 NADPH + 5 Malonyl-acyl-carrierprotein- + Iso-C6:0 ACP → 5 H2O + 5 CO2 + 10 NADP + 5 ACP + Iso-C16:0 ACP | cytosol | 2.3.1.179, 2.3.1.41 | LR027880_1_313 | -
rxn13673_c0: b-ketoacyl synthetase (C17:0) | 18 H+ + 12 NADPH + 6 Malonyl-acyl-carrierprotein- + Fatty Acid (n-C5:0 ACP) → 6 H2O + 6 CO2 + 12 NADP + 6 ACP + heptadecanoyl-ACP (n-C17:0ACP) | cytosol | 2.3.1.179, 2.3.1.41 | LR027880_1_313 | -
rxn27984_c0: MALONYL-ACPDECARBOX-RXN | H+ + Malonyl-acyl-carrierprotein- → CO2 + Acetyl-ACP | cytosol | 2.3.1.179, 2.3.1.41 | LR027880_1_313 | -
rxn05347_c0: Acyl-[acyl-carrier-protein]:malonyl-[acyl-carrier-protein] C-acyltransferase (decarboxylating) | H+ + Malonyl-acyl-carrierprotein- + Acetyl-ACP → CO2 + Acetoacetyl-ACP + ACP | cytosol | 2.3.1.179, 2.3.1.41 | LR027880_1_312 or LR027880_1_313 or LR027880_1_316 | -